1806053.29 (emmamglass/PATHGENN): Arginine and proline metabolism
Organism: Corynebacterium diphtheriae bv. mitis
19 reactions and 19 genes.
The model file names no subsystems; reactions are grouped by the subsystem or pathway that their identifiers have in BiGG, VMH, KEGG or MetaCyc, so a group may be only a fragment of its pathway.
Identifiers like maga:Mag101_08160 are KEGG genes, often of other species, which seem to stand in for this genome's matching genes.

- 2,5-Dioxopentanoate + NH3 → 1-Pyrroline-4-hydroxy-2-carboxylate + H2O + H+ in the cytosol. 1-Pyrroline-4-hydroxy-2-carboxylate aminohydrolase (decyclizing) (EC 3.5.4.22), encoded by maga:Mag101_08160.
- L-Arginine + Pyruvate ⇌ 2-Oxo-5-guanidinopentanoate + L-Alanine in the cytosol. L-arginine:pyruvate aminotransferase (EC 2.6.1.84), encoded by colw:A3Q33_05690.
- 4-Guanidinobutanamide + H2O → 4-Guanidinobutanoate + NH3 in the cytosol. 4-Guanidinobutanamide amidohydrolase (EC 3.5.1.4), encoded by vei:Veis_0353 or cmd:B841_12100 or lagg:B0E33_10030.
- (2S,4R)-2-amino-4-hydroxypentanedioate + 2-Oxoglutarate ⇌ (2R)-2-hydroxy-4-oxopentanedioate + L-Glutamate in the cytosol. L-erythro-4-Hydroxyglutamate:2-oxoglutarate aminotransferase (EC 2.6.1.1, 2.6.1.23), encoded by cdp:CD241_0696.
- L-Glutamate + ATP ⇌ L-Glutamyl 5-phosphate + ADP in the cytosol. ATP-L-glutamate 5-phosphotransferase (EC 2.7.2.11), encoded by cdi:DIP1777.
- NADPH + H+ + L-Glutamyl 5-phosphate → L-Glutamate5-semialdehyde + NADP + Phosphate in the cytosol. Glutamate-5-Semialdehyde Dehydrogenase, Glyoxysome (EC 1.2.1.41), encoded by cdw:CDPW8_1769.
- Acetyl-CoA + L-Glutamate → N-Acetyl-L-glutamate + CoA + H+ in the cytosol. Amino-Acid N-Acetyltransferase (EC 2.3.1.1), encoded by cdh:CDB402_1900 or cdw:CDPW8_1146 or ari:UM93_04595.
- N-Acetylornithine + L-Glutamate ⇌ Ornithine + N-Acetyl-L-glutamate in the cytosol. 2-N-acetyl-L-ornithine:L-glutamate N-acetyltransferase (EC 2.3.1.35), encoded by cdw:CDPW8_1146.
- Ornithine → L-Proline + NH3 in the cytosol. L-Ornithine Ammonia-Lyase (Cyclizing; L-Proline-Forming) (EC 4.3.1.12), encoded by car:cauri_1343.
- L-Proline → D-Proline in the cytosol. Proline Racemase (EC 5.1.1.4), encoded by hdi:HDIA_0807.
- NADP + L-Proline ⇌ 1-Pyrroline-5-carboxylate + NADPH + 2 H+ in the cytosol. 1-pyrroline-5-carboxylate reductase (EC 1.5.1.2), encoded by cdi:DIP0394.
- NAD + L-Proline ⇌ NADH + 2 H+ + 1-Pyrroline-5-carboxylate in the cytosol. 1-pyrroline-5-carboxylate reductase (EC 1.5.1.2), encoded by cdi:DIP0394.
- Ornithine + Carbamoylphosphate → Citrulline + Phosphate + H+ in the cytosol. Carbamoyl-phosphate:L-ornithine carbamoyltransferase (EC 2.1.3.3), encoded by cdp:CD241_1102.
- ATP + N-Acetyl-L-glutamate ⇌ ADP + n-acetylglutamyl-phosphate in the cytosol. ACETYLGLUTKIN-RXN (EC 2.7.2.8), encoded by cdh:CDB402_1056.
- n-acetylglutamyl-phosphate + NADPH + H+ ⇌ 2-Acetamido-5-oxopentanoate + NADP + Phosphate in the cytosol. N-Acetyl-G-Glutamyl-Phosphate Reductase, Irreversible, Mitochondrial (EC 1.2.1.38), encoded by cdp:CD241_1098.
- 2-Oxoglutarate + N-Acetylornithine ⇌ L-Glutamate + 2-Acetamido-5-oxopentanoate in the cytosol. 2-N-acetyl-L-ornithine:2-oxoglutarate 5-aminotransferase (EC 2.6.1.11), encoded by cdp:CD241_1101.
- Acetyl-CoA + Putrescine → N-Acetylputrescine + CoA + H+ in the cytosol. Acetyl-Coa:Putrescine N-Acetyltransferase (EC 2.3.1.57), encoded by pnu:Pnuc_1664.
- trans-4-Hydroxy-L-proline + NAD ⇌ 3-Hydroxy-L-1-pyrroline-5-carboxylate + NADH + 2 H+ in the cytosol. HPROa (EC 1.5.1.2), encoded by cdi:DIP0394.
- NADP + trans-4-Hydroxy-L-proline ⇌ NADPH + 2 H+ + 3-Hydroxy-L-1-pyrroline-5-carboxylate in the cytosol. L-hydroxyproline dehydrogenase (NADP) (EC 1.5.1.2), encoded by cdi:DIP0394.

Genes: cdi:DIP1777, maga:Mag101_08160, cdh:CDB402_1900, cdw:CDPW8_1146, ari:UM93_04595, colw:A3Q33_05690, vei:Veis_0353, cmd:B841_12100, lagg:B0E33_10030, cdw:CDPW8_1769, car:cauri_1343, cdp:CD241_0696, cdp:CD241_1098, cdh:CDB402_1056, cdp:CD241_1102, hdi:HDIA_0807, pnu:Pnuc_1664, cdp:CD241_1101, cdi:DIP0394